Tyrosine metabolism in Streptococcus agalactiae FSL S3 014
Subsystem of AGORA2 Streptococcus agalactiae FSL S3 014, a genome-scale metabolic model of Streptococcus agalactiae FSL S3 014, version 2.01. It holds 3 reactions and 10 genes.

- 3,4-Dihydroxymandelaldehyde + proton + Nicotinamide adenine dinucleotide - reduced <-> 3,4-Dihydroxyphenylethyleneglycol + Nicotinamide adenine dinucleotide in the cytosol. 3, 4-Dihydroxyphenylethyleneglycol:NAD+ Oxidoreductase (EC 1.1.1.1), encoded by SAG0039_RS120565 or QOR44_RS07990 or SAG0039_RS120570. Rhea 31150; KEGG R04880; MetaNetX MNXR94833.
- ATP + proton + Protein tyrosine <-> Protein Tyrosine Phosphate + ADP in the cytosol. ATP:[protein]-L-tyrosine O-phosphotransferase (receptor-type), encoded by WP_001215135.1 or WP_000884290.1 or WP_000162286.1 or WP_017644350.1 or WP_000728124.1.
- 2-Oxoglutarate + L-tyrosine <-> 3-(4-hydroxyphenyl)pyruvate + L-glutamate in the cytosol. Tyrosine Transaminase (EC 2.6.1.1, 2.6.1.5, 2.6.1.57, 2.6.1.9), encoded by 1154797.3.222_18.peg or 1154797.3.586_21.peg. KEGG R00734; MetaNetX MNXR105000.